Fatty acid degradation in Lachancea thermotolerans (strain ATCC 56472 / CBS 6340 / NRRL Y-8284)
Subsystem of Path2Models BMID000000140749, a genome-scale metabolic model of Lachancea thermotolerans (strain ATCC 56472 / CBS 6340 / NRRL Y-8284). It holds 18 reactions and 15 genes.
The model assigns no subsystems; reactions are grouped by the KEGG pathway of their KEGG reaction, so a group may be only a fragment of its pathway. Arrows are two-way because the pipeline did not curate directions.

1. butanoyl-CoA:acetyl-CoA C-butanoyltransferase, EC 2.3.1.155, 2.3.1.16, 2.3.1.9
   CoA + 3-oxohexanoyl-CoA <=> acetyl-CoA(4-) + butanoyl-CoA  (intracellular)
   Genes: ERG10 [KLTH0E11154g] or POT1 [KLTH0E00682g]

2. Hexanoyl-CoA:acetyl-CoA C-acyltransferase, EC 2.3.1.155, 2.3.1.16, 2.3.1.9
   CoA + 3-oxooctanoyl-CoA <=> acetyl-CoA(4-) + hexanoyl-CoA  (intracellular)
   Genes: POT1 [KLTH0E00682g]

3. Octanoyl-CoA:acetyl-CoA C-acyltransferase, EC 2.3.1.155, 2.3.1.16, 2.3.1.9
   CoA + 3-oxodecanoyl-CoA <=> acetyl-CoA(4-) + octanoyl-CoA(4-)  (intracellular)
   Genes: POT1 [KLTH0E00682g]

4. Decanoyl-CoA:acetyl-CoA C-acyltransferase, EC 2.3.1.155, 2.3.1.16, 2.3.1.9
   CoA + 3-oxolauroyl-CoA <=> acetyl-CoA(4-) + decanoyl-CoA  (intracellular)
   Genes: POT1 [KLTH0E00682g]

5. Lauroyl-CoA:acetyl-CoA C-acyltransferase, EC 2.3.1.155, 2.3.1.16, 2.3.1.9
   CoA + 3-oxotetradecanoyl-CoA <=> acetyl-CoA(4-) + lauroyl-CoA(4-)  (intracellular)
   Genes: POT1 [KLTH0E00682g]

6. myristoyl-CoA:acetylCoA C-myristoyltransferase, EC 2.3.1.155, 2.3.1.16, 2.3.1.9
   CoA + 3-oxopalmitoyl-CoA(4-) <=> acetyl-CoA(4-) + myristoyl-CoA(4-)  (intracellular)
   Genes: POT1 [KLTH0E00682g]

7. Acetyl-CoA:acetyl-CoA C-acetyltransferase, EC 2.3.1.16, 2.3.1.9
   CoA + acetoacetyl-CoA(4-) <=> 2 acetyl-CoA(4-)  (intracellular)
   Genes: ERG10 [KLTH0E11154g]

8. Tetradecanoyl-CoA:(acceptor) 2,3-oxidoreductase, EC 1.3.3.6, 1.3.8.7, 1.3.8.8, 1.3.8.9, 1.3.99.-, 1.3.99.13, 1.3.99.3
   H(+) + myristoyl-CoA(4-) + FAD <=> H(+) + FADH2 + trans-tetradec-2-enoyl-CoA  (intracellular)
   Genes: POX1 [KLTH0G01914g] or ETR1 [KLTH0C09020g]

9. Lauroyl-CoA:(acceptor) 2,3-oxidoreductase, EC 1.3.3.6, 1.3.8.7, 1.3.8.8, 1.3.99.-, 1.3.99.13, 1.3.99.3
   H(+) + lauroyl-CoA(4-) + FAD <=> H(+) + FADH2 + trans-dodec-2-enoyl-CoA(4-)  (intracellular)
   Genes: POX1 [KLTH0G01914g] or ETR1 [KLTH0C09020g]

10. Decanoyl-CoA:(acceptor) 2,3-oxidoreductase, EC 1.3.3.6, 1.3.8.7, 1.3.8.8, 1.3.99.-, 1.3.99.13, 1.3.99.3
   H(+) + FADH2 + trans-dec-2-enoyl-CoA <=> H(+) + decanoyl-CoA + FAD  (intracellular)
   Genes: POX1 [KLTH0G01914g] or ETR1 [KLTH0C09020g]

11. Octanoyl-CoA:oxygen 2-oxidoreductase, EC 1.3.3.6, 1.3.8.7, 1.3.8.8, 1.3.99.-, 1.3.99.13, 1.3.99.3
   H(+) + octanoyl-CoA(4-) + FAD <=> H(+) + FADH2 + trans-oct-2-enoyl-CoA  (intracellular)
   Genes: POX1 [KLTH0G01914g] or ETR1 [KLTH0C09020g]

12. Hexanoyl-CoA:(acceptor) 2,3-oxidoreductase, EC 1.3.3.6, 1.3.8.1, 1.3.8.7, 1.3.8.8, 1.3.99.-, 1.3.99.13, 1.3.99.2, 1.3.99.3
   H(+) + FADH2 + trans-hex-2-enoyl-CoA <=> H(+) + hexanoyl-CoA + FAD  (intracellular)
   Genes: POX1 [KLTH0G01914g] or ETR1 [KLTH0C09020g]

13. Butanoyl-CoA:oxygen 2-oxidoreductase, EC 1.3.3.6, 1.3.8.1, 1.3.8.7, 1.3.99.-, 1.3.99.2, 1.3.99.3
   H(+) + crotonoyl-CoA(4-) + FADH2 <=> H(+) + butanoyl-CoA + FAD  (intracellular)
   Genes: POX1 [KLTH0G01914g]

14. Fatty acid,reduced-flaboprotein:oxygen oxidoreductase (RH-hydroxylating or -epoxidizing), EC 1.14.14.1
   2-hydroxy fatty acid + H2O + an oxidized flavoprotein <=> a reduced flavoprotein + dioxygen + fatty acid anion  (intracellular)
   Genes: DIT2 [KLTH0G02882g]

15. Aldehyde:NAD+ oxidoreductase, EC 1.2.1.3, 1.2.1.5
   H2O + aldehyde + NAD(+) <=> 2 H(+) + NADH(2-) + fatty acid anion  (intracellular)
   Genes: ALD5 [KLTH0A04796g] or ALD4 [KLTH0D00682g] or ALD6 [KLTH0E12210g]

16. primary_alcohol:NAD+ oxidoreductase, EC 1.1.1.1, 1.1.1.71
   H(+) + NADH(2-) + aldehyde <=> NAD(+) + a primary alcohol  (intracellular)
   Genes: KLTH0A00418g or ADH3 [KLTH0D05588g] or KLTH0E05588g or ADH5 [KLTH0G15686g] or SFA1 [KLTH0H01254g]

17. Palmitate:CoA ligase (AMP-forming), EC 6.2.1.12, 6.2.1.3
   diphosphate(3-) + AMP + palmitoyl-CoA <=> palmitate + CoA + ATP  (intracellular)
   Genes: KLTH0E13926g or FAA2 [KLTH0F13838g]

18. Palmitoyl-CoA:oxygen 2-oxidoreductase, EC 1.3.3.6, 1.3.8.7, 1.3.8.8, 1.3.8.9, 1.3.99.-, 1.3.99.13, 1.3.99.3
   H(+) + palmitoyl-CoA + FAD <=> H(+) + FADH2 + (E)-hexadec-2-enoyl-CoA  (intracellular)
   Genes: POX1 [KLTH0G01914g] or ETR1 [KLTH0C09020g]